A KEGG organism pathway
Organism: Enterobacter sp. JBIWA008 (Prokaryotes > Bacteria > Enterobacteria > Enterobacter)
Projected from a reference pathway through KEGG orthologs, so not all of it need apply to this organism.
Only part of this genome's gene assignments is listed here. (part 6 of 6)

Further reactions
Biotinyl-5'-AMP <=> Holo-[carboxylase]. Biotinyl-5'-AMP + Apo-[carboxylase] <=> AMP + Holo-[carboxylase] (R05145, EC 6.3.4.15). Catalysed by BirA family transcriptional regulator, biotin operon repressor / biotin---[acetyl-CoA-carboxylase] ligase: birA.
(S)-Allantoin <=> (R)(-)-Allantoin (R03925, EC 5.1.99.3). Catalysed by allantoin racemase: hpxA (KGP24_08240).
Urea <=> HCO3-. Urea + 2 H2O <=> HCO3- + 2 Ammonia (R13420, EC 3.5.1.5). Catalysed by urease subunit alpha: ureC (KGP24_19760); urease subunit beta: KGP24_19755.
Maltose <=> D-Glucose. Amylose + n D-Glucose <=> n Maltose (R05196, EC 2.4.1.25). Catalysed by 4-alpha-glucanotransferase: malQ.
Tetrahydrobiopterin <=> 7,8-Dihydrobiopterin. Tetrahydrobiopterin + NADP+ <=> 7,8-Dihydrobiopterin + NADPH + H+ (R11765, EC 1.5.1.3). Catalysed by dihydrofolate reductase: folA.
O-Acetyl-L-serine <=> S-Sulfo-L-cysteine. O-Acetyl-L-serine + Thiosulfate <=> S-Sulfo-L-cysteine + Acetate (R03132, EC 2.5.1.144). Catalysed by S-sulfo-L-cysteine synthase (O-acetyl-L-serine-dependent): cysM (KGP24_16480).
Naringenin <=> Naringenin 7-O-beta-D-glucoside. Naringenin 7-O-beta-D-glucoside + H2O <=> Naringenin + beta-D-Glucose (R13081, EC 3.2.1.21). Catalysed by beta-glucosidase: bglX.
Tyramine <=> 4-Hydroxyphenylacetaldehyde. Tyramine + H2O + Oxygen <=> 4-Hydroxyphenylacetaldehyde + Ammonia + Hydrogen peroxide (R02382, EC 1.4.3.21). Catalysed by primary-amine oxidase: tynA.
1,3-Diaminopropane <=> 3-Aminopropanal. 1,3-Diaminopropane + Oxygen + H2O <=> 3-Aminopropanal + Ammonia + Hydrogen peroxide (R03139, EC 1.4.3.21). Catalysed by primary-amine oxidase: tynA.
(S)-4-Hydroxymandelonitrile <=> Dhurrin. Dhurrin + H2O <=> (S)-4-Hydroxymandelonitrile + beta-D-Glucose (R10035, EC 3.2.1.21). Catalysed by beta-glucosidase: bglX.
2-Hydroxyhepta-2,4-dienedioate <=> 2,4-Dihydroxyhept-2-enedioate. 2-Hydroxyhepta-2,4-dienedioate + H2O <=> 2,4-Dihydroxyhept-2-enedioate (R06897, EC 4.2.1.-). Catalysed by 2-oxo-hept-3-ene-1,7-dioate hydratase: hpaH (KGP24_03075).
2-Oxohept-3-enedioate <=> 2,4-Dihydroxyhept-2-enedioate. 2-Oxohept-3-enedioate + H2O <=> 2,4-Dihydroxyhept-2-enedioate (R04132, EC 4.2.1.-). Catalysed by 2-oxo-hept-3-ene-1,7-dioate hydratase: hpaH.
L-Ribulose 5-phosphate <=> L-Ribulose. ATP + L-Ribulose <=> ADP + L-Ribulose 5-phosphate (R02439, EC 2.7.1.16). Catalysed by L-ribulokinase: araB.
S-Formylglutathione <=> Formate. S-Formylglutathione + H2O <=> Formate + Glutathione (R00527, EC 3.1.2.12). Catalysed by S-formylglutathione hydrolase: fghA (KGP24_15485).
Ureidoacrylate <=> Aminoacrylate. Ureidoacrylate + H2O <=> Aminoacrylate + Carbamate (R09980, EC 3.5.1.110). Catalysed by ureidoacrylate peracid hydrolase: rutB.
Dopamine <=> 3,4-Dihydroxyphenylacetaldehyde. Dopamine + H2O + Oxygen <=> 3,4-Dihydroxyphenylacetaldehyde + Ammonia + Hydrogen peroxide (R04300, EC 1.4.3.21). Catalysed by primary-amine oxidase: tynA.
Propanoate <=> Propanoyl-CoA. ATP + Propanoate + CoA <=> AMP + Diphosphate + Propanoyl-CoA (R00925, EC 6.2.1.1). Catalysed by acetyl-CoA synthetase: acs.
Propanoate <=> Propanoyl phosphate. ATP + Propanoate <=> ADP + Propanoyl phosphate (R01353, EC 2.7.2.1, 2.7.2.15). Catalysed by acetate kinase: ackA; propionate kinase: tdcD (KGP24_20370).
D-Tagatose 6-phosphate <=> D-Tagatose 1,6-bisphosphate. D-Tagatose 6-phosphate + ATP <=> D-Tagatose 1,6-bisphosphate + ADP (R03236, EC 2.7.1.11). Catalysed by 6-phosphofructokinase 1: pfkA.
D-Tagatose 1,6-bisphosphate <=> D-Glyceraldehyde 3-phosphate. D-Tagatose 1,6-bisphosphate <=> Glycerone phosphate + D-Glyceraldehyde 3-phosphate (R01069, EC 4.1.2.40). Catalysed by tagatose 1,6-diphosphate aldolase GatY/KbaY: kbaY (KGP24_20450).
D-Tagatose 6-phosphate <=> D-Tagatose 1,6-bisphosphate. CTP + D-Tagatose 6-phosphate <=> CDP + D-Tagatose 1,6-bisphosphate (R03237, EC 2.7.1.11). Catalysed by 6-phosphofructokinase 1: pfkA.
D-Tagatose 6-phosphate <=> D-Tagatose 1,6-bisphosphate. UTP + D-Tagatose 6-phosphate <=> UDP + D-Tagatose 1,6-bisphosphate (R03238, EC 2.7.1.11). Catalysed by 6-phosphofructokinase 1: pfkA.
D-Tagatose 6-phosphate <=> D-Tagatose 1,6-bisphosphate. ITP + D-Tagatose 6-phosphate <=> IDP + D-Tagatose 1,6-bisphosphate (R03239, EC 2.7.1.11). Catalysed by 6-phosphofructokinase 1: pfkA.
myo-Inositol 4-phosphate <=> myo-Inositol. myo-Inositol 4-phosphate + H2O <=> myo-Inositol + Orthophosphate (R01186, EC 3.1.3.25). Catalysed by myo-inositol-1(or 4)-monophosphatase: suhB.
4-Aminobutyraldehyde <=> 4-Aminobutanoate. 4-Aminobutyraldehyde + NAD+ + H2O <=> 4-Aminobutanoate + NADH + H+ (R02549, EC 1.2.1.19). Catalysed by aminobutyraldehyde dehydrogenase: patD.
N-Methylputrescine <=> 1-Methylpyrrolinium. N-Methylputrescine + Oxygen + H+ <=> 1-Methylpyrrolinium + Hydrogen peroxide + Ammonia (R04027, EC 1.4.3.21). Catalysed by primary-amine oxidase: tynA.
Putrescine <=> 4-Aminobutyraldehyde. Putrescine + 2-Oxoglutarate <=> 4-Aminobutyraldehyde + L-Glutamate (R01155, EC 2.6.1.82). Catalysed by putrescine aminotransferase: ygjG.
3,4-Dihydroxymandelaldehyde <=> 3,4-Dihydroxyphenylethyleneglycol. 3,4-Dihydroxyphenylethyleneglycol + NAD+ <=> 3,4-Dihydroxymandelaldehyde + NADH + H+ (R04880, EC 1.1.1.1). Catalysed by acetaldehyde dehydrogenase / alcohol dehydrogenase: adhE.
L-Glutamate 5-semialdehyde <=> L-Glutamate. L-Glutamate 5-semialdehyde + NAD+ + H2O <=> L-Glutamate + NADH + H+ (R00245, EC 1.2.1.88). Catalysed by RHH-type transcriptional regulator, proline utilization regulon repressor / proline dehydrogenase / delta 1-pyrroline-5-carboxylate dehydrogenase: putA.
3'-Phosphoadenylyl sulfate <=> Adenylyl sulfate. 3'-Phosphoadenylyl sulfate + H2O <=> Adenylyl sulfate + Orthophosphate (R00508, EC 3.1.3.7). Catalysed by 3'(2'), 5'-bisphosphate nucleotidase: cysQ (KGP24_02440).
D-Galactose <=> D-Tagatose (R13545, EC 5.3.1.4). Catalysed by L-arabinose isomerase: araA.
sn-Glycerol 3-phosphate <=> Glycerone phosphate. sn-Glycerol 3-phosphate + NAD+ <=> Glycerone phosphate + NADH + H+ (R00842, EC 1.1.1.94). Catalysed by glycerol-3-phosphate dehydrogenase (NAD(P)+): gpsA (KGP24_00930).
sn-Glycerol 3-phosphate <=> Glycerone phosphate. sn-Glycerol 3-phosphate + NADP+ <=> Glycerone phosphate + NADPH + H+ (R00844, EC 1.1.1.94). Catalysed by glycerol-3-phosphate dehydrogenase (NAD(P)+): gpsA.
sn-Glycerol 3-phosphate <=> Glycerol. ATP + Glycerol <=> ADP + sn-Glycerol 3-phosphate (R00847, EC 2.7.1.30). Catalysed by glycerol kinase: glpK (KGP24_22670).
sn-Glycerol 3-phosphate <=> Glycerone phosphate. sn-Glycerol 3-phosphate + FAD <=> Glycerone phosphate + FADH2 (R00848, EC 1.1.5.3). Catalysed by glycerol-3-phosphate dehydrogenase: glpA (KGP24_15865), glpD (KGP24_21735).
N-Acetyl-D-glucosamine 6-phosphate <=> D-Glucosamine 6-phosphate. N-Acetyl-D-glucosamine 6-phosphate + H2O <=> D-Glucosamine 6-phosphate + Acetate (R02059, EC 3.5.1.25). Catalysed by N-acetylglucosamine-6-phosphate deacetylase: nagA (KGP24_06665).
N-Acetyl-D-glucosamine 6-phosphate <=> N-Acetylmuramic acid 6-phosphate. (R)-Lactate + N-Acetyl-D-glucosamine 6-phosphate <=> N-Acetylmuramic acid 6-phosphate + H2O (R08555, EC 4.2.1.126). Catalysed by N-acetylmuramic acid 6-phosphate etherase: murQ (KGP24_17020).
CDP-diacylglycerol <=> Phosphatidylglycerophosphate. CDP-diacylglycerol + sn-Glycerol 3-phosphate <=> CMP + Phosphatidylglycerophosphate (R01801, EC 2.7.8.5). Catalysed by CDP-diacylglycerol---glycerol-3-phosphate 3-phosphatidyltransferase: pgsA (KGP24_14335).
Phosphatidylglycerophosphate <=> Phosphatidylglycerol. Phosphatidylglycerophosphate + H2O <=> Phosphatidylglycerol + Orthophosphate (R02029, EC 3.1.3.27). Catalysed by phosphatidylglycerophosphatase B: pgpB (KGP24_13030).
Cardiolipin <=> Phosphatidylglycerol. 2 Phosphatidylglycerol <=> Cardiolipin + Glycerol (R07390, EC 2.7.8.-). Catalysed by cardiolipin synthase A/B: clsB (KGP24_07145), cls (KGP24_13195).
D-Glucose 6-phosphate <=> D-Glucose. ATP + D-Glucose <=> ADP + D-Glucose 6-phosphate (R00299, EC 2.7.1.2). Catalysed by glucokinase: glk.
Cys-Gly <=> Glycine + L-Cysteine. Cys-Gly + H2O <=> L-Cysteine + Glycine (R00899, EC 3.4.11.1, 3.4.11.2, 3.4.11.23, 3.4.13.-). Catalysed by leucyl aminopeptidase: pepA (KGP24_20800); aminopeptidase N: pepN (KGP24_07955); dipeptidase D: pepD (KGP24_04520); PepB aminopeptidase: pepB (KGP24_16885).
R-S-Cysteinylglycine <=> S-Substituted L-cysteine. R-S-Cysteinylglycine + H2O <=> S-Substituted L-cysteine + Glycine (R04951, EC 3.4.11.1, 3.4.11.2, 3.4.11.23, 3.4.13.-). Catalysed by leucyl aminopeptidase: pepA; aminopeptidase N: pepN; dipeptidase D: pepD; PepB aminopeptidase: pepB.
Glutathione disulfide <=> Glutathione. 2 Glutathione + NADP+ <=> Glutathione disulfide + NADPH + H+ (R00115, EC 1.8.1.7). Catalysed by glutathione reductase (NADPH): gorA (KGP24_21930).
4-Hydroxy-2-oxoglutarate <=> Glyoxylate. 4-Hydroxy-2-oxoglutarate <=> Pyruvate + Glyoxylate (R00470, EC 4.1.3.42). Catalysed by 2-dehydro-3-deoxyphosphogluconate aldolase / (4S)-4-hydroxy-2-oxoglutarate aldolase: kdgA.
L-Asparagine <=> L-Aspartate. L-Asparagine + H2O <=> L-Aspartate + Ammonia (R00485, EC 3.5.1.1). Catalysed by L-asparaginase: ansA (KGP24_09900); L-asparaginase / beta-aspartyl-peptidase: iaaA (KGP24_07430).
L-Asparagine <=> L-Aspartate. ATP + L-Aspartate + L-Glutamine + H2O <=> AMP + Diphosphate + L-Asparagine + L-Glutamate (R00578, EC 6.3.5.4). Catalysed by asparagine synthase (glutamine-hydrolysing): asnB (KGP24_06650).
ITP <=> IMP. ITP + H2O <=> IMP + Diphosphate (R00720, EC 3.6.1.66, 3.6.1.8). Catalysed by nucleoside triphosphate diphosphatase: mazG.
ITP <=> IDP. ATP + IDP <=> ADP + ITP (R00722, EC 2.7.4.6). Catalysed by nucleoside-diphosphate kinase: ndk.
Ethanol <=> Acetaldehyde. Ethanol + NAD+ <=> Acetaldehyde + NADH + H+ (R00754, EC 1.1.1.1). Catalysed by acetaldehyde dehydrogenase / alcohol dehydrogenase: adhE.
D-Ribose <=> D-Ribose 5-phosphate. ATP + D-Ribose <=> ADP + D-Ribose 5-phosphate (R01051, EC 2.7.1.15). Catalysed by ribokinase: rbsK (KGP24_23030).
ADP-ribose <=> D-Ribose 5-phosphate. ADP-ribose + H2O <=> AMP + D-Ribose 5-phosphate (R01054, EC 3.6.1.-). Catalysed by ADP compounds hydrolase: nudE (KGP24_21615).
Butanal <=> Butanoyl-CoA. Butanal + CoA + NAD+ <=> Butanoyl-CoA + NADH + H+ (R01172, EC 1.2.1.10). Catalysed by acetaldehyde dehydrogenase / alcohol dehydrogenase: adhE.
Acyl-[acyl-carrier protein] <=> trans-2,3-Dehydroacyl-[acyl-carrier protein]. Acyl-[acyl-carrier protein] + NADP+ <=> trans-2,3-Dehydroacyl-[acyl-carrier protein] + NADPH + H+ (R01404, EC 1.3.1.10). Catalysed by enoyl-[acyl-carrier protein] reductase I: fabI.
Cob(I)alamin <=> Cobamide coenzyme. ATP + Cob(I)alamin <=> Triphosphate + Cobamide coenzyme (R01492, EC 2.5.1.17). Catalysed by cob(I)alamin adenosyltransferase: cobO.
Deoxycytidine <=> dCMP. dCMP + H2O <=> Deoxycytidine + Orthophosphate (R01664, EC 3.1.3.5, 3.1.3.89, 3.1.3.-). Catalysed by 5'-nucleotidase: nagD; 5'/3'-nucleotidase: surE; 5'-deoxynucleotidase: yfbR; pyrimidine 5'-nucleotidase: yjjG.
Pyridoxal <=> Pyridoxamine. Pyridoxamine + H2O + Oxygen <=> Pyridoxal + Ammonia + Hydrogen peroxide (R01710, EC 1.4.3.5). Catalysed by pyridoxamine 5'-phosphate oxidase: pdxH.
Pyridoxal <=> Pyridoxine. Pyridoxine + Oxygen <=> Pyridoxal + Hydrogen peroxide (R01711, EC 1.4.3.5). Catalysed by pyridoxamine 5'-phosphate oxidase: pdxH.
(R)-S-Lactoylglutathione <=> (R)-Lactate. (R)-S-Lactoylglutathione + H2O <=> Glutathione + (R)-Lactate (R01736, EC 3.1.2.6). Catalysed by hydroxyacylglutathione hydrolase: gloB (KGP24_04390).
Glutathionylspermidine <=> Spermidine + Glutathione. ATP + Glutathione + Spermidine <=> ADP + Orthophosphate + Glutathionylspermidine (R01917, EC 6.3.1.8). Catalysed by glutathionylspermidine amidase/synthetase: gss (KGP24_19425).
Glutathionylspermidine <=> Spermidine + Glutathione. Glutathionylspermidine + H2O <=> Glutathione + Spermidine (R01918, EC 3.5.1.78). Catalysed by glutathionylspermidine amidase/synthetase: gss.
O-Acetyl-L-homoserine <=> L-Homocysteine. O-Acetyl-L-homoserine + Thiosulfate + Thioredoxin + H+ <=> L-Homocysteine + Sulfite + Thioredoxin disulfide + Acetate (R02026). Catalysed by cystathionine gamma-synthase: metB.
Mannitol <=> D-Mannitol 1-phosphate. D-Mannitol 1-phosphate + H2O <=> Mannitol + Orthophosphate (R02167, EC 3.1.3.22). Catalysed by mannitol-1-/sugar-/sorbitol-6-/2-deoxyglucose-6-phosphatase: hxpB (KGP24_10080).
Nicotinamide-beta-riboside <=> Nicotinamide. Nicotinamide-beta-riboside + Orthophosphate <=> Nicotinamide + alpha-D-Ribose 1-phosphate (R02294, EC 2.4.2.1). Catalysed by purine-nucleoside phosphorylase: deoD.
Nicotinamide-beta-riboside <=> Nicotinamide D-ribonucleotide. Nicotinamide D-ribonucleotide + H2O <=> Nicotinamide-beta-riboside + Orthophosphate (R02323, EC 3.1.3.5). Catalysed by 5'-nucleotidase: nagD; 5'/3'-nucleotidase: surE.
Nicotinamide D-ribonucleotide <=> NAD+. NAD+ + H2O <=> AMP + Nicotinamide D-ribonucleotide (R00103, EC 3.6.1.22, 3.6.1.9). Catalysed by NAD+ diphosphatase: nudC; nucleoside triphosphate diphosphatase: mazG.
Nicotinamide D-ribonucleotide <=> NAD+. ATP + Nicotinamide D-ribonucleotide <=> Diphosphate + NAD+ (R00137, EC 2.7.7.1, 2.7.7.18). Catalysed by nicotinate-nucleotide adenylyltransferase: nadD; HTH-type transcriptional regulator, transcriptional repressor of NAD biosynthesis genes: nadR.
Nicotinamide D-ribonucleotide <=> Nicotinate D-ribonucleotide. Nicotinamide D-ribonucleotide + H2O <=> Nicotinate D-ribonucleotide + Ammonia (R02322, EC 3.5.1.42). Catalysed by nicotinamide-nucleotide amidase: pncC (KGP24_18120).
Nicotinamide-beta-riboside <=> Nicotinamide D-ribonucleotide. ATP + Nicotinamide-beta-riboside <=> ADP + Nicotinamide D-ribonucleotide (R02324, EC 2.7.1.22). Catalysed by HTH-type transcriptional regulator, transcriptional repressor of NAD biosynthesis genes: nadR.
L-Rhamnulose <=> L-Rhamnulose 1-phosphate. ATP + L-Rhamnulose <=> ADP + L-Rhamnulose 1-phosphate (R03014, EC 2.7.1.5). Catalysed by rhamnulokinase: rhaB.
L-Rhamnulose 1-phosphate <=> Glycerone phosphate. L-Rhamnulose 1-phosphate <=> Glycerone phosphate + (S)-Lactaldehyde (R02263, EC 4.1.2.19). Catalysed by rhamnulose-1-phosphate aldolase: rhaD.
Deoxycytidine <=> Deoxyuridine. Deoxycytidine + H2O <=> Deoxyuridine + Ammonia (R02485, EC 3.5.4.5). Catalysed by cytidine deaminase: cdd.
Deoxyuridine <=> dUMP. ATP + Deoxyuridine <=> ADP + dUMP (R02099, EC 2.7.1.21). Catalysed by thymidine kinase: tdk.
Deoxyuridine <=> dUMP. dUMP + H2O <=> Deoxyuridine + Orthophosphate (R02102, EC 3.1.3.5, 3.1.3.89, 3.1.3.-). Catalysed by 5'-nucleotidase: nagD; 5'/3'-nucleotidase: surE; 5'-deoxynucleotidase: yfbR; pyrimidine 5'-nucleotidase: yjjG.
Deoxyuridine <=> Uracil. Deoxyuridine + Orthophosphate <=> Uracil + 2-Deoxy-D-ribose 1-phosphate (R02484, EC 2.4.2.3, 2.4.2.4, 2.4.2.1). Catalysed by uridine phosphorylase: udp; thymidine phosphorylase: deoA; purine-nucleoside phosphorylase: deoD.
(R)-Lactaldehyde <=> Methylglyoxal. (R)-Lactaldehyde + NAD+ <=> Methylglyoxal + NADH + H+ (R02527, EC 1.1.1.79). Catalysed by glyoxylate/hydroxypyruvate reductase: ghrA.
(R)-S-Lactoylglutathione <=> Methylglyoxal. (R)-S-Lactoylglutathione <=> Glutathione + Methylglyoxal (R02530, EC 4.4.1.5). Catalysed by lactoylglutathione lyase: gloA (KGP24_10540).
2-Deoxy-D-ribose 1-phosphate <=> 2-Deoxy-D-ribose 5-phosphate (R02749, EC 5.4.2.7). Catalysed by phosphopentomutase: deoB.
2-Deoxy-D-ribose 5-phosphate <=> Deoxyribose. 2-Deoxy-D-ribose 5-phosphate + ADP <=> Deoxyribose + ATP (R02750, EC 2.7.1.15). Catalysed by ribokinase: rbsK.
(3R)-3-Hydroxyacyl-[acyl-carrier protein] <=> trans-2,3-Dehydroacyl-[acyl-carrier protein]. (3R)-3-Hydroxyacyl-[acyl-carrier protein] <=> trans-2,3-Dehydroacyl-[acyl-carrier protein] + H2O (R10208, EC 4.2.1.59). Catalysed by 3-hydroxyacyl-[acyl-carrier protein] dehydratase / trans-2-decenoyl-[acyl-carrier protein] isomerase: fabA.
UDP-N-acetylmuramoyl-L-alanine <=> UDP-N-acetylmuramoyl-L-alanyl-D-glutamate. ATP + UDP-N-acetylmuramoyl-L-alanine + D-Glutamate <=> ADP + Orthophosphate + UDP-N-acetylmuramoyl-L-alanyl-D-glutamate (R02783, EC 6.3.2.9). Catalysed by UDP-N-acetylmuramoylalanine--D-glutamate ligase: murD (KGP24_03800).
UDP-N-acetylmuramoyl-L-alanyl-gamma-D-glutamyl-L-lysine <=> UDPMurNAc(oyl-L-Ala-D-gamma-Glu-L-Lys-D-Ala-D-Ala). ATP + UDP-N-acetylmuramoyl-L-alanyl-gamma-D-glutamyl-L-lysine + D-Alanyl-D-alanine <=> ADP + Orthophosphate + UDPMurNAc(oyl-L-Ala-D-gamma-Glu-L-Lys-D-Ala-D-Ala) (R04573, EC 6.3.2.10). Catalysed by UDP-N-acetylmuramoyl-tripeptide--D-alanyl-D-alanine ligase: murF.
MurAc(oyl-L-Ala-D-gamma-Glu-L-Lys-D-Ala-D-Ala)-diphospho-undecaprenol <=> Undecaprenyl-diphospho-N-acetylmuramoyl-(N-acetylglucosamine)-L-alanyl-gamma-D-glutamyl-L-lysyl-D-alanyl-D-alanine. MurAc(oyl-L-Ala-D-gamma-Glu-L-Lys-D-Ala-D-Ala)-diphospho-undecaprenol + UDP-N-acetyl-alpha-D-glucosamine <=> Undecaprenyl-diphospho-N-acetylmuramoyl-(N-acetylglucosamine)-L-alanyl-gamma-D-glutamyl-L-lysyl-D-alanyl-D-alanine + UDP (R05662, EC 2.4.1.227). Catalysed by UDP-N-acetylglucosamine--N-acetylmuramyl-(pentapeptide) pyrophosphoryl-undecaprenol N-acetylglucosamine transferase: murG.
Pantetheine <=> Pantetheine 4'-phosphate. ATP + Pantetheine <=> ADP + Pantetheine 4'-phosphate (R02971, EC 2.7.1.33). Catalysed by type I pantothenate kinase: coaA.
O-Acetyl-L-homoserine <=> L-Cystathionine. O-Acetyl-L-homoserine + L-Cysteine <=> L-Cystathionine + Acetate (R03217, EC 2.5.1.48). Catalysed by cystathionine gamma-synthase: metB.
3-Hydroxyphenylacetate <=> 3,4-Dihydroxyphenylacetate. 3-Hydroxyphenylacetate + Oxygen + NADH + H+ <=> 3,4-Dihydroxyphenylacetate + NAD+ + H2O (R03299, EC 1.14.14.9). Catalysed by flavin reductase (NADH): KGP24_03050.
2',3'-Cyclic AMP <=> 3'-AMP. 2',3'-Cyclic AMP + H2O <=> 3'-AMP (R03537, EC 3.1.4.16). Catalysed by 2',3'-cyclic-nucleotide 2'-phosphodiesterase / 3'-nucleotidase: KGP24_02435.
3'-AMP <=> Adenosine. 3'-AMP + H2O <=> Adenosine + Orthophosphate (R01562, EC 3.1.3.6). Catalysed by 2',3'-cyclic-nucleotide 2'-phosphodiesterase / 3'-nucleotidase: KGP24_02435; 5'/3'-nucleotidase: surE.
2',3'-Cyclic UMP <=> 3'-UMP. 2',3'-Cyclic UMP + H2O <=> 3'-UMP (R03538, EC 3.1.4.16). Catalysed by 2',3'-cyclic-nucleotide 2'-phosphodiesterase / 3'-nucleotidase: KGP24_02435.
3'-UMP <=> Uridine. 3'-UMP + H2O <=> Uridine + Orthophosphate (R01877, EC 3.1.3.6). Catalysed by 2',3'-cyclic-nucleotide 2'-phosphodiesterase / 3'-nucleotidase: KGP24_02435; 5'/3'-nucleotidase: surE.
Carbamate <=> Carbamoyl phosphate. ATP + Carbamate <=> ADP + Carbamoyl phosphate (R01395, EC 6.3.5.5). Catalysed by carbamoyl-phosphate synthase large subunit: carB; carbamoyl-phosphate synthase small subunit: carA.
L-Selenocysteine <=> L-Alanine + Hydrogen selenide. L-Selenocysteine + Reduced acceptor <=> Hydrogen selenide + L-Alanine + Acceptor (R03599, EC 4.4.1.16). Catalysed by cysteine desulfurase / selenocysteine lyase: sufS (KGP24_10370).
Hydrogen selenide <=> Selenophosphoric acid. ATP + Hydrogen selenide + H2O <=> AMP + Selenophosphoric acid + Orthophosphate (R03595, EC 2.7.9.3). Catalysed by selenide, water dikinase: selD (KGP24_09915).
Glutaminyl-tRNA <=> L-Glutamine. ATP + L-Glutamine + tRNA(Gln) <=> AMP + Diphosphate + Glutaminyl-tRNA (R03652, EC 6.1.1.18). Catalysed by glutaminyl-tRNA synthetase: glnS (KGP24_06680).
Aminoacetone <=> Methylglyoxal. Aminoacetone + H2O + Oxygen <=> Methylglyoxal + Ammonia + Hydrogen peroxide (R02529, EC 1.4.3.21). Catalysed by primary-amine oxidase: tynA.
Phylloquinone <=> Phylloquinol. Phylloquinone + NADH + H+ <=> Phylloquinol + NAD+ (R03816, EC 1.6.5.2). Catalysed by NAD(P)H dehydrogenase (quinone): wrbA.
2',3'-Cyclic CMP <=> 3'-CMP. 2',3'-Cyclic CMP + H2O <=> 3'-CMP (R03929, EC 3.1.4.16). Catalysed by 2',3'-cyclic-nucleotide 2'-phosphodiesterase / 3'-nucleotidase: KGP24_02435.
3'-CMP <=> Cytidine. 3'-CMP + H2O <=> Cytidine + Orthophosphate (R02370, EC 3.1.3.6). Catalysed by 2',3'-cyclic-nucleotide 2'-phosphodiesterase / 3'-nucleotidase: KGP24_02435; 5'/3'-nucleotidase: surE.
3-Hydroxyisovaleryl-CoA <=> 3-Methylcrotonyl-CoA. 3-Hydroxyisovaleryl-CoA <=> 3-Methylcrotonyl-CoA + H2O (R04137, EC 4.2.1.17). Catalysed by 3-hydroxyacyl-CoA dehydrogenase / enoyl-CoA hydratase / 3-hydroxybutyryl-CoA epimerase: fadJ; 3-hydroxyacyl-CoA dehydrogenase / enoyl-CoA hydratase / 3-hydroxybutyryl-CoA epimerase / enoyl-CoA isomerase: fadB.
(2S,3S)-3-Hydroxy-2-methylbutanoyl-CoA <=> 2-Methylacetoacetyl-CoA. (2S,3S)-3-Hydroxy-2-methylbutanoyl-CoA + NAD+ <=> 2-Methylacetoacetyl-CoA + NADH + H+ (R04203, EC 1.1.1.35). Catalysed by 3-hydroxyacyl-CoA dehydrogenase / enoyl-CoA hydratase / 3-hydroxybutyryl-CoA epimerase: fadJ; 3-hydroxyacyl-CoA dehydrogenase / enoyl-CoA hydratase / 3-hydroxybutyryl-CoA epimerase / enoyl-CoA isomerase: fadB.
(2S,3S)-3-Hydroxy-2-methylbutanoyl-CoA <=> 2-Methylbut-2-enoyl-CoA. (2S,3S)-3-Hydroxy-2-methylbutanoyl-CoA <=> 2-Methylbut-2-enoyl-CoA + H2O (R04204, EC 4.2.1.17). Catalysed by 3-hydroxyacyl-CoA dehydrogenase / enoyl-CoA hydratase / 3-hydroxybutyryl-CoA epimerase: fadJ; 3-hydroxyacyl-CoA dehydrogenase / enoyl-CoA hydratase / 3-hydroxybutyryl-CoA epimerase / enoyl-CoA isomerase: fadB.
L-Selenocysteine <=> L-Selenocystathionine. O-Phosphorylhomoserine + L-Selenocysteine <=> L-Selenocystathionine + Orthophosphate (R04944, EC 2.5.1.48). Catalysed by cystathionine gamma-synthase: metB.
L-Selenocystathionine <=> Selenohomocysteine. L-Selenocystathionine + H2O <=> Selenohomocysteine + Ammonia + Pyruvate (R04941, EC 4.4.1.13). Catalysed by cysteine-S-conjugate beta-lyase: metC.
L-Selenocysteine <=> L-Selenocystathionine. O-Succinyl-L-homoserine + L-Selenocysteine <=> L-Selenocystathionine + Succinate (R04946, EC 2.5.1.48). Catalysed by cystathionine gamma-synthase: metB.
2',3'-Cyclic GMP <=> Guanosine 3'-phosphate. 2',3'-Cyclic GMP + H2O <=> Guanosine 3'-phosphate (R05135, EC 3.1.4.16). Catalysed by 2',3'-cyclic-nucleotide 2'-phosphodiesterase / 3'-nucleotidase: KGP24_02435.
Guanosine 3'-phosphate <=> Guanosine. Guanosine 3'-phosphate + H2O <=> Guanosine + Orthophosphate (R02148, EC 3.1.3.6). Catalysed by 2',3'-cyclic-nucleotide 2'-phosphodiesterase / 3'-nucleotidase: KGP24_02435; 5'/3'-nucleotidase: surE.
trans-3-Chloroallyl aldehyde <=> trans-3-Chloro-2-propene-1-ol. trans-3-Chloro-2-propene-1-ol + NAD+ <=> trans-3-Chloroallyl aldehyde + NADH + H+ (R05233, EC 1.1.1.1). Catalysed by acetaldehyde dehydrogenase / alcohol dehydrogenase: adhE.
cis-3-Chloroallyl aldehyde <=> cis-3-Chloro-2-propene-1-ol. cis-3-Chloro-2-propene-1-ol + NAD+ <=> cis-3-Chloroallyl aldehyde + NADH + H+ (R05234, EC 1.1.1.1). Catalysed by acetaldehyde dehydrogenase / alcohol dehydrogenase: adhE.
D-Galactarate <=> 5-Dehydro-4-deoxy-D-glucarate. D-Galactarate <=> 5-Dehydro-4-deoxy-D-glucarate + H2O (R05608, EC 4.2.1.42). Catalysed by galactarate dehydratase: garD (KGP24_20405).
Reduced riboflavin <=> Riboflavin. Reduced riboflavin + NADP+ <=> Riboflavin + NADPH + H+ (R05707, EC 1.5.1.41). Catalysed by NAD(P)H-flavin reductase: fre.
D-Sorbitol <=> Sorbitol 6-phosphate. Protein N(pi)-phospho-L-histidine + D-Sorbitol <=> Protein histidine + Sorbitol 6-phosphate (R05820, EC 2.7.1.198). Catalysed by glucitol/sorbitol PTS system EIIA component: srlB (KGP24_18155); glucitol/sorbitol PTS system EIIB component: KGP24_18150; glucitol/sorbitol PTS system EIIC component: srlA (KGP24_18145).
L-Allothreonine <=> Glycine. L-Allothreonine <=> Glycine + Acetaldehyde (R06171, EC 4.1.2.48). Catalysed by threonine aldolase: ltaE.
N-Acetyl-D-galactosamine <=> N-Acetyl-D-galactosamine 6-phosphate. N-Acetyl-D-galactosamine + Protein N(pi)-phospho-L-histidine <=> N-Acetyl-D-galactosamine 6-phosphate + Protein histidine (R08366, EC 2.7.1.-). Catalysed by N-acetylgalactosamine PTS system EIIB component: agaV (KGP24_20420); N-acetylgalactosamine PTS system EIIC component: KGP24_20425.
FADH2 <=> FAD. FADH2 + NAD+ <=> FAD + NADH + H+ (R09748, EC 1.5.1.36). Catalysed by flavin reductase (NADH): KGP24_03050.
Reduced riboflavin <=> Riboflavin. Reduced riboflavin + NAD+ <=> Riboflavin + NADH + H+ (R09750, EC 1.5.1.36, 1.5.1.41). Catalysed by flavin reductase (NADH): KGP24_03050; NAD(P)H-flavin reductase: fre.
1D-chiro-Inositol <=> 1-Keto-D-chiro-inositol. 1D-chiro-Inositol + NAD+ <=> 1-Keto-D-chiro-inositol + NADH + H+ (R09951, EC 1.1.1.369). Catalysed by myo-inositol 2-dehydrogenase / D-chiro-inositol 1-dehydrogenase: iolG.
Linamarin <=> Acetone cyanohydrin. Linamarin + H2O <=> Acetone cyanohydrin + beta-D-Glucose (R10040, EC 3.2.1.21). Catalysed by beta-glucosidase: bglX.
L-Allothreonine <=> L-2-Amino-3-oxobutanoic acid. L-Allothreonine + NADP+ <=> L-2-Amino-3-oxobutanoic acid + NADPH + H+ (R10851, EC 1.1.1.381). Catalysed by 3-hydroxy acid dehydrogenase / malonic semialdehyde reductase: ydfG.
(S)-2-Aminobutanoate <=> 2-Oxobutanoate. (S)-2-Aminobutanoate + 2-Oxoglutarate <=> 2-Oxobutanoate + L-Glutamate (R10991, EC 2.6.1.42). Catalysed by branched-chain amino acid aminotransferase: ilvE.
(S)-2-Aminobutanoate <=> gamma-L-Glutamyl-L-2-aminobutyrate. ATP + L-Glutamate + (S)-2-Aminobutanoate <=> ADP + Orthophosphate + gamma-L-Glutamyl-L-2-aminobutyrate (R10993, EC 6.3.2.2). Catalysed by glutamate---cysteine ligase: gshA.
gamma-L-Glutamyl-L-2-aminobutyrate <=> Ophthalmate. ATP + gamma-L-Glutamyl-L-2-aminobutyrate + Glycine <=> ADP + Orthophosphate + Ophthalmate (R10994, EC 6.3.2.3). Catalysed by glutathione synthase: gshB.
Oxamate <=> Oxalate. Oxamate + H2O <=> Oxalate + Ammonia (R11617, EC 3.5.1.126). Catalysed by oxamate amidohydrolase: hpxW (KGP24_08280).
Daidzin <=> Daidzein. Daidzin + H2O <=> Daidzein + beta-D-Glucose (R13051, EC 3.2.1.21). Catalysed by beta-glucosidase: bglX.
Acyl-[acyl-carrier protein] + Malonyl-[acyl-carrier protein] <=> 3-Oxoacyl-[acyl-carrier protein] + CO2 + Acyl-carrier protein (R02768, EC 2.3.1.179, 2.3.1.41). Catalysed by 3-oxoacyl-[acyl-carrier-protein] synthase I: fabB; 3-oxoacyl-[acyl-carrier-protein] synthase II: fabF.

Other genes on the map
cydX (KGP24_06875): cytochrome bd-I ubiquinol oxidase subunit X [K00424; EC 7.1.1.7]
atpE (KGP24_23105): F-type H+-transporting ATPase subunit c [K02110]
atpA (KGP24_23120): F-type H+/Na+-transporting ATPase subunit alpha [K02111; EC 7.1.2.2, 7.2.2.1]
atpD (KGP24_23130): F-type H+/Na+-transporting ATPase subunit beta [K02112; EC 7.1.2.2, 7.2.2.1]
atpH (KGP24_23115): F-type H+-transporting ATPase subunit delta [K02113]
atpC (KGP24_23135): F-type H+-transporting ATPase subunit epsilon [K02114]
atpG (KGP24_23125): F-type H+-transporting ATPase subunit gamma [K02115]
rfaQ (KGP24_00840): lipopolysaccharide heptosyltransferase III [K02849; EC 2.4.99.25]
mrcB (KGP24_04080): penicillin-binding protein 1B [K05365; EC 2.4.99.28, 3.4.16.4]
mrcA (KGP24_21610): penicillin-binding protein 1A [K05366; EC 2.4.99.28, 3.4.16.4]
pbpC (KGP24_16850): penicillin-binding protein 1C [K05367; EC 2.4.99.28]
mrdA (KGP24_06520): penicillin-binding protein 2 [K05515; EC 3.4.16.4]
dacA (KGP24_06505): serine-type D-Ala-D-Ala carboxypeptidase (penicillin-binding protein 5/6) [K07258; EC 3.4.16.4]
dacC (KGP24_07475): serine-type D-Ala-D-Ala carboxypeptidase (penicillin-binding protein 5/6) [K07258; EC 3.4.16.4]
dacD (KGP24_14820): serine-type D-Ala-D-Ala carboxypeptidase (penicillin-binding protein 5/6) [K07258; EC 3.4.16.4]

This pathway is Metabolic pathways - Enterobacter sp. JBIWA008.
KEGG pathway env01100

Modules complete in this genome
Tryptophan biosynthesis, chorismate => tryptophan (M00023)
Phenylalanine biosynthesis, chorismate => phenylpyruvate => phenylalanine (M00024)
Tyrosine biosynthesis, chorismate => HPP => tyrosine (M00025)
Histidine biosynthesis, PRPP => histidine (M00026)
Thiamine biosynthesis, prokaryotes, AIR (+ DXP/tyrosine) => TMP/TPP (M00127)
De novo purine biosynthesis, PRPP + glutamine => IMP (M00048)
Adenine ribonucleotide biosynthesis, IMP => ADP,ATP (M00049)
Pyrimidine ribonucleotide biosynthesis, UMP => UDP/UTP,CDP/CTP (M00052)
beta-Oxidation, acyl-CoA synthesis (M00086)
KDO2-lipid A biosynthesis, Raetz pathway, LpxL-LpxM type (M00060)
CMP-KDO biosynthesis, ribulose-5P => CMP-KDO (M00063)
ADP-LDmanHep biosynthesis, sedoheptulose-7P => ADP-LDmanHep (M00064)
NADH:quinone oxidoreductase, prokaryotes (M00144)
Succinate dehydrogenase, prokaryotes (M00149)
Citrate cycle, first carbon oxidation, oxaloacetate => 2-oxoglutarate (M00010)
Citrate cycle, second carbon oxidation, 2-oxoglutarate => oxaloacetate (M00011)
Glyoxylate cycle (M00012)
Gluconeogenesis, oxaloacetate => fructose-6P (M00003)
PRPP biosynthesis, ribose-5P => PRPP (M00005)
Glutathione biosynthesis, glutamate => glutathione (M00118)
Pentose phosphate pathway, non-oxidative phase, fructose-6P => ribose-5P (M00007)
Entner-Doudoroff pathway, glucose-6P => glyceraldehyde-3P + pyruvate (M00008)
Proline biosynthesis, glutamate => proline (M00015)
Lysine biosynthesis, succinyl-DAP pathway, aspartate => lysine (M00016)
Biotin biosynthesis, pimeloyl-ACP/CoA => biotin (M00123)
Pyridoxal phosphate biosynthesis, erythrose-4P => pyridoxal-P (M00124)
C5 isoprenoid biosynthesis, non-mevalonate pathway (M00096)
Assimilatory sulfate reduction, sulfate => H2S (M00176)
UDP-Glc biosynthesis, Glc => UDP-Glc (M00549)
Galactonate degradation, De Ley-Doudoroff pathway, galactonate => glycerate-3P (M00552)
Und-P-alpha-L-Ara4N biosynthesis, UDP-Glc => UDP-L-Ara4FN => Und-P-alpha-L-Ara4N (M00761)
UDP-Gal biosynthesis, Gal => UDP-Gal (M00554)
Dissimilatory nitrate reduction, nitrate => ammonia (M00530)
Trehalose biosynthesis, D-glucose-1P => trehalose (M00565)
Isoleucine biosynthesis, threonine => 2-oxobutanoate => isoleucine (M00570)
Pimeloyl-ACP biosynthesis, BioC-BioH pathway, malonyl-ACP => pimeloyl-ACP (M00572)
F-type ATPase, prokaryotes and chloroplasts (M00157)
Phosphate acetyltransferase-acetate kinase pathway, acetyl-CoA => acetate (M00579)
CAM (Crassulacean acid metabolism), dark (M00168)
Pyruvate oxidation, pyruvate => acetyl-CoA (M00307)
beta-Oxidation (M00087)
Phosphatidylethanolamine (PE) biosynthesis, PA => PS => PE (M00093)
Arginine biosynthesis, ornithine => arginine (M00844)
Glycogen biosynthesis, glucose-1P => glycogen/starch (M00854)
Arginine succinyltransferase pathway, arginine => glutamate (M00879)
Pyrimidine deoxyribonucleotide biosynthesis, UDP => dTTP (M00938)
Proline degradation, proline => glutamate (M00970)
UDP-GlcNAc biosynthesis, prokaryotes, Fru-6P => UDP-GlcNAc (M00909)
UDP-MurNAc biosynthesis, Fru-6P => UDP-MurNAc (M00995)
PreQ1 biosynthesis, GTP => 7-Aminomethyl-7-deazaguanine (M00988)
UDP-GlcA/GalA biosynthesis, UDP-Glc => UDP-GlcA => UDP-GalA (M00999)
UDP-ManNAcA biosynthesis, UDP-GlcNAc => UDP-ManNAcA (M01014)
GDP-Man biosynthesis, Fru-6P => GDP-Man (M01000)
